Phenylalanine metabolism in Oryzisolibacter propanilivorax
Subsystem of 1527607.0 (lanl/friendlyNets), a genome-scale metabolic model of Oryzisolibacter propanilivorax. It holds 9 reactions and 13 genes.
The model file names no subsystems; reactions are grouped by the subsystem or pathway that their identifiers have in BiGG, VMH, KEGG or MetaCyc, so a group may be only a fragment of its pathway.

reaction | equation | compartment | EC | gene rule | PMID
acetaldehyde:NAD+ oxidoreductase (CoA-acetylating) | Acetaldehyde + NAD + CoA ⇌ NADH + Acetyl-CoA + H+ | cytosol | 1.2.1.10 | SDL97417.1 | -
L-Phenylalanine,tetrahydrobiopterin:oxygen oxidoreductase (4-hydroxylating) | Tetrahydrobiopterin + O2 + L-Phenylalanine → Dihydrobiopterin + H2O + L-Tyrosine | cytosol | 1.14.16.1 | SDM31391.1 | -
2-Hydroxy-6-oxonona-2,4-diene-1,9-dioate succinylhydrolase | 2-Hydroxy-6-oxonona-2,4-diene-1,9-dioate + H2O → Oxopent-4-enoate + Succinate + H+ | cytosol | 3.7.1.-, 3.7.1.14 | SDM40615.1 | -
2-oxopent-4-enoate hydratase | H2O + Oxopent-4-enoate → 4-Hydroxy-2-oxovalerate | cytosol | 4.2.1.80 | SDM36958.1 | -
4-hydroxy-2-oxopentanoate pyruvate-lyase (acetaldehyde-forming) | Pyruvate + Acetaldehyde ⇌ 4-Hydroxy-2-oxovalerate | cytosol | 4.1.3.39 | SDL91367.1 | -
2-hydroxy-6-ketononotrienedioate hydrolase | 2-Hydroxy-6-ketononatrienedioate + H2O → H+ + Fumarate + Oxopent-4-enoate | cytosol | 3.7.1.-, 3.7.1.14 | SDM40615.1 | -
(S)-3-hydroxyacyl-CoA:NAD+ oxidoreductase | (3S)-3-Hydroxyadipyl-CoA + NAD + 4 H+ ⇌ NADH + 3-Oxoadipyl-CoA | cytosol | 1.1.1.157, 1.1.1.35 | SDM72882.1 or SDM41357.1 | -
L-Phenylalanine:2-oxoglutarate aminotransferase | 2-Oxoglutarate + L-Phenylalanine ⇌ L-Glutamate + Phenylpyruvate | cytosol | 2.6.1.1, 2.6.1.5, 2.6.1.57 | SDM64393.1 or SDM08895.1 or SDM38583.1 or SDM64335.1 | -
Phenylpyruvate:oxygen oxidoreductase (hydroxylating,decarboxylating) | Phenylpyruvate + O2 → 2-Hydroxyphenylacetate + CO2 | cytosol | 1.13.11.27 | SDM28545.1 or SDM31383.1 | -

Genes: SDL97417.1, SDM28545.1, SDM31383.1, SDM31391.1, SDM40615.1, SDM72882.1, SDM41357.1, SDL91367.1, SDM36958.1, SDM64393.1, SDM08895.1, SDM38583.1, SDM64335.1